One subsystem of azospira_genomic (mishakula-group/community_sampling), a genome-scale metabolic model of an organism or community that the file does not name: 19 reactions and 4 genes.
The model file names no subsystems; reactions are grouped by the subsystem or pathway that their identifiers have in BiGG, VMH, KEGG or MetaCyc, so a group may be only a fragment of its pathway.

- 2-Oxoglutarate0 [oryzae_c] + L-Leucine0 [oryzae_c] + 0.01 oryzae_BCTA_glu_h_oryzae_c upper bound [fraction_reaction] <-> L-Glutamate0 [oryzae_c] + 4MOP0 [oryzae_c] + 0.01 oryzae_BCTA_glu_h_oryzae_c lower bound [fraction_reaction]. L-Leucine:2-oxoglutarate aminotransferase (EC 2.6.1.42), encoded by oryzae_NC_016616_1_2149547_2148660 or oryzae_NC_016616_1_3579126_3580019. KEGG R01090; MetaNetX MNXR96229.
- 2-Oxoglutarate0 [oryzae_c] + L-Valine0 [oryzae_c] + 0.01 oryzae_BCTA_val_h_oryzae_c upper bound [fraction_reaction] <-> L-Glutamate0 [oryzae_c] + 3-Methyl-2-oxobutanoate0 [oryzae_c] + 0.01 oryzae_BCTA_val_h_oryzae_c lower bound [fraction_reaction]. L-Valine:2-oxoglutarate aminotransferase (EC 2.6.1.42), encoded by oryzae_NC_016616_1_2149547_2148660 or oryzae_NC_016616_1_3579126_3580019. KEGG R01214; MetaNetX MNXR96230.
- 2-Oxoglutarate0 [oryzae_c] + L-Isoleucine0 [oryzae_c] + 0.01 oryzae_BCTA_oryzae_c upper bound [fraction_reaction] <-> L-Glutamate0 [oryzae_c] + 3MOP0 [oryzae_c] + 0.01 oryzae_BCTA_oryzae_c lower bound [fraction_reaction]. L-Isoleucine:2-oxoglutarate aminotransferase (EC 2.6.1.42), encoded by oryzae_NC_016616_1_2149547_2148660 or oryzae_NC_016616_1_3579126_3580019. KEGG R02199; MetaNetX MNXR96228.
- NAD0 [oryzae_c] + Ethanol0 [oryzae_c] + 0.01 oryzae_ALCD2ir_oryzae_c upper bound [fraction_reaction] <-> H+0 [oryzae_c] + NADH0 [oryzae_c] + Acetaldehyde0 [oryzae_c] + 0.01 oryzae_ALCD2ir_oryzae_c lower bound [fraction_reaction]. ethanol:NAD+ oxidoreductase (EC 1.1.1.1), encoded by oryzae_NC_016616_1_2369822_2368815. KEGG R00754; MetaNetX MNXR95725.
- NAD0 [oryzae_c] + Glycerol0 [oryzae_c] + 0.01 oryzae_ALCD19_oryzae_c upper bound [fraction_reaction] <-> H+0 [oryzae_c] + NADH0 [oryzae_c] + D-Glyceraldehyde0 [oryzae_c] + 0.01 oryzae_ALCD19_oryzae_c lower bound [fraction_reaction]. Glycerol:NAD+ oxidoreductase (EC 1.1.1.1), encoded by oryzae_NC_016616_1_2241610_2242659 or oryzae_NC_016616_1_2369822_2368815. KEGG R01036; MetaNetX MNXR95709.
- NAD0 [oryzae_c] + Retinol0 [oryzae_c] + 0.01 oryzae_RDH1_oryzae_c upper bound [fraction_reaction] <-> H+0 [oryzae_c] + NADH0 [oryzae_c] + Retinal0 [oryzae_c] + 0.01 oryzae_RDH1_oryzae_c lower bound [fraction_reaction]. retinol:NAD+ oxidoreductase (EC 1.1.1.1), encoded by oryzae_NC_016616_1_2369822_2368815. KEGG R02124; MetaNetX MNXR103439.
- H+0 [oryzae_c] + NADH0 [oryzae_c] + Propanal0 [oryzae_c] + 0.01 oryzae_ALCD3_oryzae_c upper bound [fraction_reaction] <-> NAD0 [oryzae_c] + Optal0 [oryzae_c] + 0.01 oryzae_ALCD3_oryzae_c lower bound [fraction_reaction]. Propane-1,3-diol:NAD+ 1-oxidoreductase (EC 1.1.1.1), encoded by oryzae_NC_016616_1_2369822_2368815. KEGG R02377; MetaNetX MNXR95727.
- NAD0 [oryzae_c] + 2-phenylethanol0 [oryzae_c] + 0.01 oryzae_ALCD25xi_oryzae_c upper bound [fraction_reaction] <-> H+0 [oryzae_c] + NADH0 [oryzae_c] + alpha-Tolualdehyde0 [oryzae_c] + 0.01 oryzae_ALCD25xi_oryzae_c lower bound [fraction_reaction]. Phenylethylalcohol:NAD+ oxidoreductase (EC 1.1.1.1), encoded by oryzae_NC_016616_1_2369822_2368815. KEGG R02611; MetaNetX MNXR95722.
- NAD0 [oryzae_c] + Tyrosol0 [oryzae_c] + 0.01 oryzae_rxn02996_oryzae_c0_oryzae_c upper bound [fraction_reaction] <-> H+0 [oryzae_c] + NADH0 [oryzae_c] + 4-Hydroxyphenylacetaldehyde0 [oryzae_c] + 0.01 oryzae_rxn02996_oryzae_c0_oryzae_c lower bound [fraction_reaction]. 4-Hydroxyphenylethanol:NAD+ oxidoreductase (EC 1.1.1.1), encoded by oryzae_NC_016616_1_2369822_2368815. KEGG R04304; MetaNetX MNXR108795.
- NAD0 [oryzae_c] + 5beta-Cholestane-3alpha,7alpha,26-triol0 [oryzae_c] + 0.01 oryzae_rxn03282_oryzae_c0_oryzae_c upper bound [fraction_reaction] <-> H+0 [oryzae_c] + NADH0 [oryzae_c] + 3alpha,7alpha-Dihydroxy-5betaholestan-26-al0 [oryzae_c] + 0.01 oryzae_rxn03282_oryzae_c0_oryzae_c lower bound [fraction_reaction]. R04805 (EC 1.1.1.1), encoded by oryzae_NC_016616_1_2369822_2368815. KEGG R04805; MetaNetX MNXR109129.
- NAD0 [oryzae_c] + 3,4-Dihydroxyphenylethyleneglycol0 [oryzae_c] + 0.01 oryzae__34DHOXPEGOX_oryzae_c upper bound [fraction_reaction] <-> H+0 [oryzae_c] + NADH0 [oryzae_c] + 3,4-Dihydroxymandelaldehyde0 [oryzae_c] + 0.01 oryzae__34DHOXPEGOX_oryzae_c lower bound [fraction_reaction]. 3,4-dihydroxyphenylethyleneglycol:NAD+ oxidoreductase (EC 1.1.1.1), encoded by oryzae_NC_016616_1_2369822_2368815. KEGG R04880; MetaNetX MNXR94833.
- NAD0 [oryzae_c] + Isoamyl alcohol0 [oryzae_c] + 0.01 oryzae_rxn03955_oryzae_c0_oryzae_c upper bound [fraction_reaction] <-> H+0 [oryzae_c] + NADH0 [oryzae_c] + 3-Methylbutanal0 [oryzae_c] + 0.01 oryzae_rxn03955_oryzae_c0_oryzae_c lower bound [fraction_reaction]. 3-Methylbutanol:NAD(P) oxidoreductase (EC 1.1.1.1), encoded by oryzae_NC_016616_1_2369822_2368815. MetaNetX MNXR95720.
- NAD0 [oryzae_c] + 1-Naphthalenemethanol0 [oryzae_c] + 0.01 oryzae_rxn04726_oryzae_c0_oryzae_c upper bound [fraction_reaction] <-> H+0 [oryzae_c] + NADH0 [oryzae_c] + 1-Naphthaldehyde0 [oryzae_c] + 0.01 oryzae_rxn04726_oryzae_c0_oryzae_c lower bound [fraction_reaction]. 1-hydroxymethylnaphthalene:NAD+ oxidoreductase (EC 1.1.1.1), encoded by oryzae_NC_016616_1_2369822_2368815. KEGG R06917; MetaNetX MNXR110642.
- NAD0 [oryzae_c] + (2-Naphthyl)methanol0 [oryzae_c] + 0.01 oryzae_rxn04736_oryzae_c0_oryzae_c upper bound [fraction_reaction] <-> H+0 [oryzae_c] + NADH0 [oryzae_c] + 2-Naphthaldehyde0 [oryzae_c] + 0.01 oryzae_rxn04736_oryzae_c0_oryzae_c lower bound [fraction_reaction]. (2-naphthyl)methanol:NAD+ oxidoreductase (EC 1.1.1.1), encoded by oryzae_NC_016616_1_2369822_2368815. KEGG R06927; MetaNetX MNXR110652.
- H+0 [oryzae_c] + NADH0 [oryzae_c] + Aldophosphamide0 [oryzae_c] + 0.01 oryzae_rxn11809_oryzae_c0_oryzae_c upper bound [fraction_reaction] <-> NAD0 [oryzae_c] + Alcophosphamide0 [oryzae_c] + 0.01 oryzae_rxn11809_oryzae_c0_oryzae_c lower bound [fraction_reaction]. alcophosphamide:NAD+ oxidoreductase (EC 1.1.1.1), encoded by oryzae_NC_016616_1_2369822_2368815. KEGG R08281; MetaNetX MNXR111836.
- NAD0 [oryzae_c] + 2-Phenyl-1,3-propanediol monocarbamate0 [oryzae_c] + 0.01 oryzae_rxn11834_oryzae_c0_oryzae_c upper bound [fraction_reaction] <-> H+0 [oryzae_c] + NADH0 [oryzae_c] + 3-Carbamoyl-2-phenylpropionaldehyde0 [oryzae_c] + 0.01 oryzae_rxn11834_oryzae_c0_oryzae_c lower bound [fraction_reaction]. 2-phenyl-1,3-propanediol monocarbamate:NAD+ oxidoreductase (EC 1.1.1.1), encoded by oryzae_NC_016616_1_2369822_2368815. KEGG R08306; MetaNetX MNXR111858.
- NAD0 [oryzae_c] + 4-Hydroxy-5-phenyltetrahydro-1,3-oxazin-2-one0 [oryzae_c] + 0.01 oryzae_rxn11838_oryzae_c0_oryzae_c upper bound [fraction_reaction] <-> H+0 [oryzae_c] + NADH0 [oryzae_c] + 5-Phenyl-1,3-oxazinane-2,4-dione0 [oryzae_c] + 0.01 oryzae_rxn11838_oryzae_c0_oryzae_c lower bound [fraction_reaction]. 4-hydroxy-5-phenyltetrahydro-1,3-oxazin-2-one:NAD+ oxidoreductase (EC 1.1.1.1), encoded by oryzae_NC_016616_1_2369822_2368815. KEGG R08310; MetaNetX MNXR111862.
- NAD0 [oryzae_c] + trans-3-Chloro-2-propene-1-ol0 [oryzae_c] + 0.01 oryzae_rxn14054_oryzae_c0_oryzae_c upper bound [fraction_reaction] <-> H+0 [oryzae_c] + NADH0 [oryzae_c] + 3-Chloroallyl aldehyde0 [oryzae_c] + 0.01 oryzae_rxn14054_oryzae_c0_oryzae_c lower bound [fraction_reaction]. trans-3-Chloro-2-propene-1-ol:NAD+ oxidoreductase (EC 1.1.1.1), encoded by oryzae_NC_016616_1_2369822_2368815. KEGG R05233; MetaNetX MNXR109409.
- NAD0 [oryzae_c] + cis-3-Chloro-2-propene-1-ol0 [oryzae_c] + 0.01 oryzae_rxn14089_oryzae_c0_oryzae_c upper bound [fraction_reaction] <-> H+0 [oryzae_c] + NADH0 [oryzae_c] + cis-3-Chloroallyl aldehyde0 [oryzae_c] + 0.01 oryzae_rxn14089_oryzae_c0_oryzae_c lower bound [fraction_reaction]. cis-3-chloro-2-propene-1-ol:NAD+ oxidoreductase (EC 1.1.1.1), encoded by oryzae_NC_016616_1_2369822_2368815. KEGG R05234; MetaNetX MNXR109410.

Genes: oryzae_NC_016616_1_2369822_2368815, oryzae_NC_016616_1_2241610_2242659, oryzae_NC_016616_1_2149547_2148660, oryzae_NC_016616_1_3579126_3580019

Subsystem: L-isoleucine degradation II